A KEGG organism pathway
Organism: Streptococcus intermedius B196 (Prokaryotes > Bacteria > Bacilli > Streptococcus)
The steps and any description are KEGG's general ones. This genome's genes are matched to them by orthology.

Genes:
- mvk (SIR_0239): mevalonate kinase [K00869; EC 2.7.1.36]
- sodA (SIR_1157): manganese-dependent superoxide dismutase [K04564; EC 1.15.1.1]

The pathway described above: Peroxisome - Streptococcus intermedius B196
KEGG pathway sib04146
Class: Cellular Processes > Transport and catabolism
